# Cardiolipin Biosynthesis CL(16:1(9Z)/20:2(11Z,14Z)/18:4(6Z,9Z,12Z,15Z)/18:2(9Z,12Z)) (SMP0210669)

Organism: Homo sapiens
Category: Metabolite Pathway / Metabolic

## Summary
Cardiolipin (CL) is an important component of the inner mitochondrial membrane where it constitutes about 20% of the total lipid composition. It is essential for the optimal function of numerous enzymes that are involved in mitochondrial energy metabolism (Wikipedia). Cardiolipin biosynthesis occurs mainly in the mitochondria, but there also exists an alternative synthesis route for CDP-diacylglycerol that takes place in the endoplasmic reticulum. This second route may supplement this pathway. All membrane-localized enzymes are coloured dark green in the image. First, dihydroxyacetone phosphate (or glycerone phosphate) from glycolysis is used by the cytosolic enzyme glycerol-3-phosphate dehydrogenase [NAD(+)] to synthesize sn-glycerol 3-phosphate. Second, the mitochondrial outer membrane enzyme glycerol-3-phosphate acyltransferase esterifies an acyl-group to the sn-1 position of sn-glycerol 3-phosphate to form 1-acyl-sn-glycerol 3-phosphate (lysophosphatidic acid or LPA). Third, the enzyme 1-acyl-sn-glycerol-3-phosphate acyltransferase converts LPA into phosphatidic acid (PA or 1,2-diacyl-sn-glycerol 3-phosphate) by esterifying an acyl-group to the sn-2 position of the glycerol backbone. PA is then transferred to the inner mitochondrial membrane to continue cardiolipin synthesis. Fourth, magnesium-dependent phosphatidate cytidylyltransferase catalyzes the conversion of PA into CDP-diacylglycerol. Fifth, CDP-diacylglycerol--glycerol-3-phosphate 3-phosphatidyltransferase synthesizes phosphatidylglycerophosphate (PGP). Sixth, phosphatidylglycerophosphatase and protein-tyrosine phosphatase dephosphorylates PGP to form phosphatidylglycerol (PG). Last, cardiolipin synthase catalyzes the synthesis of cardiolipin by transferring a phosphatidyl group from a second CDP-diacylglycerol to PG. It requires a divalent metal cation cofactor.

## Reactions among these elements
1. Dihydroxyacetone phosphate + NADH => Glycerol 3-phosphate + NAD; enzyme: Glycerol-3-phosphate dehydrogenase [NAD(+)], cytoplasmic (GPD1)
2. LysoPA(16:1(9Z)/0:0) + Eicosadienoyl-CoA => Coenzyme A + PA(16:1(9Z)/20:2(11Z,14Z)); enzyme: 1-Acyl-sn-glycerol-3-phosphate acyltransferase epsilon

## Proteins
Glycerol-3-phosphate dehydrogenase [NAD(+)], cytoplasmic (GPD1, P21695); 1-Acyl-sn-glycerol-3-phosphate acyltransferase epsilon (AGPAT5, Q9NUQ2); Phosphatidate cytidylyltransferase 2 (CDS2, O95674); CDP-diacylglycerol--glycerol-3-phosphate 3-phosphatidyltransferase, mitochondrial (PGS1, Q32NB8); Phosphatidylglycerophosphatase and protein-tyrosine phosphatase 1 (PTPMT1, Q8WUK0); Cardiolipin synthase (CRLS1, Q9UJA2); Glycerol-3-phosphate acyltransferase

## Genes in the diagram
GPAM

## Metabolites
Coenzyme A; Cytidine monophosphate; Cytidine triphosphate; Dihydroxyacetone phosphate; Eicosadienoyl-CoA; Glycerol 3-phosphate; Hydrogen Ion; LysoPA(16:1(9Z)/0:0); NAD; NADH; PA(16:1(9Z)/20:2(11Z,14Z)); PG(16:0/16:0); Phosphate; Pyrophosphate; Water

## References
PMID 16678169, PMID 21173190, PMID 22409430, PMID 18238778, PMID 16460752, PMID 24549054, PMID 7772607, PMID 14702039, PMID 17974005